29385.324 (emmamglass/PATHGENN): Fatty acid elongation
Organism: Staphylococcus saprophyticus
19 reactions and 5 genes.
The model file names no subsystems; reactions are grouped by the subsystem or pathway that their identifiers have in BiGG, VMH, KEGG or MetaCyc, so a group may be only a fragment of its pathway.
The model names genes by KEGG entries, such as ssp:SSP2423. These are probably homologs, not this organism's own genes.

reaction | equation | compartment | EC | gene rule | PMID
3-ketoacyl-CoA thiolase | 3-Oxododecanoyl-CoA + CoA <=> Decanoyl-CoA + Acetyl-CoA | cytosol | 2.3.1.16 | ssp:SSP2423 | -
Acetyl-Coa C-Acyltransferase, Putative / 3-Ketoacyl-Coa Thiolase, Putative | Butyryl-CoA + Acetyl-CoA <=> 3-Oxohexanoyl-CoA + CoA | cytosol | 2.3.1.16, 2.3.1.9 | ssp:SSP2423 or ssp:SSP0325 or ssp:SSP2145 | -
3-Hydroxyacyl-Coa Dehydrogenase (C6:0) | NADH + H+ + 3-Oxohexanoyl-CoA <=> (S)-Hydroxyhexanoyl-CoA + NAD | cytosol | 1.1.1.211, 1.1.1.35 | ssp:SSP2424 | -
Enoyl-Coa Hydratase (C6:0) | (S)-Hydroxyhexanoyl-CoA <=> H2O + (2E)-Hexenoyl-CoA | cytosol | 4.2.1.-, 4.2.1.17, 4.2.1.74 | dex:HWD60_13890 | -
3-ketoacyl-CoA thiolase | 3-Oxopalmitoyl-CoA + CoA <=> Myristoyl-CoA + Acetyl-CoA | cytosol | 2.3.1.155, 2.3.1.16 | ssp:SSP2423 | -
Acetyl-Coa C-Acyltransferase, Putative / 3-Ketoacyl-Coa Thiolase, Putative | Hexanoyl-CoA + Acetyl-CoA <=> 3-Oxooctanoyl-CoA + CoA | cytosol | 2.3.1.16 | ssp:SSP2423 | -
3-Hydroxyacyl-Coa Dehydrogenase (C8:0) | NADH + H+ + 3-Oxooctanoyl-CoA <=> (S)-Hydroxyoctanoyl-CoA + NAD | cytosol | 1.1.1.211, 1.1.1.35 | ssp:SSP2424 | -
Enoyl-Coa Hydratase (C8:0) | (S)-Hydroxyoctanoyl-CoA <=> (2E)-Octenoyl-CoA + H2O | cytosol | 4.2.1.17, 4.2.1.74 | dex:HWD60_13890 | -
3-ketoacyl-CoA thiolase | 3-Oxotetradecanoyl-CoA + CoA <=> Lauroyl-CoA + Acetyl-CoA | cytosol | 2.3.1.16 | ssp:SSP2423 | -
3-ketoacyl-CoA thiolase | 3-Oxodecanoyl-CoA + CoA <=> Octanoyl-CoA + Acetyl-CoA | cytosol | 2.3.1.16 | ssp:SSP2423 | -
3-Hydroxyacyl-Coa Dehydrogenase (C16:0) | NADH + H+ + 3-Oxopalmitoyl-CoA <=> (S)-3-Hydroxyhexadecanoyl-CoA + NAD | cytosol | 1.1.1.211, 1.1.1.35 | ssp:SSP2424 | -
Enoyl-Coa Hydratase (C16:0) | (S)-3-Hydroxyhexadecanoyl-CoA <=> (2E)-Hexadecenoyl-CoA + H2O | cytosol | 4.2.1.17, 4.2.1.74 | dex:HWD60_13890 | -
3-Hydroxyacyl-Coa Dehydrogenase (C10:0) | NADH + H+ + 3-Oxodecanoyl-CoA <=> (S)-Hydroxydecanoyl-CoA + NAD | cytosol | 1.1.1.211, 1.1.1.35 | ssp:SSP2424 | -
Enoyl-Coa Hydratase (C10:0) | (S)-Hydroxydecanoyl-CoA <=> (2E)-Decenoyl-CoA + H2O | cytosol | 4.2.1.17, 4.2.1.74 | dex:HWD60_13890 | -
3-Hydroxyacyl-Coa Dehydrogenase (C12:0) | NADH + H+ + 3-Oxododecanoyl-CoA <=> (S)-3-Hydroxydodecanoyl-CoA + NAD | cytosol | 1.1.1.211, 1.1.1.35 | ssp:SSP2424 | -
Enoyl-Coa Hydratase (C12:0) | (S)-3-Hydroxydodecanoyl-CoA <=> (2E)-Dodecenoyl-CoA + H2O | cytosol | 4.2.1.17, 4.2.1.74 | dex:HWD60_13890 | -
3-Hydroxyacyl-Coa Dehydrogenase (C14:0) | NADH + H+ + 3-Oxotetradecanoyl-CoA <=> (S)-3-Hydroxytetradecanoyl-CoA + NAD | cytosol | 1.1.1.211, 1.1.1.35 | ssp:SSP2424 | -
Enoyl-Coa Hydratase (C14:0) | (S)-3-Hydroxytetradecanoyl-CoA <=> (2E)-Tetradecenoyl-CoA + H2O | cytosol | 4.2.1.17, 4.2.1.74 | dex:HWD60_13890 | -
(3S)-3-Hydroxyacyl-CoA hydro-lyase | (S)-3-Hydroxyacyl-CoA <=> trans-2-Enoyl-CoA + H2O | cytosol | 4.2.1.-, 4.2.1.134, 4.2.1.17 | dex:HWD60_13890 | -